AGORA2 Enterococcus faecium VAN 345: Vitamin B12 metabolism
Organism: Enterococcus faecium VAN 345
6 reactions.

reaction | equation | compartment | EC | gene rule | PMID
Cobinamide adenyltransferase | ATP + Cobinamide + H+ ⇌ Adenosyl cobinamide + triphosphate(5-) | cytosol | 2.5.1.17 | - | -
Adenosyl cobinamide kinase | Adenosyl cobinamide + ATP → Adenosyl cobinamide phosphate + ADP + H+ | cytosol | 2.7.1.156 | - | -
Adenosyl cobinamide phosphate guanyltransferase | Adenosyl cobinamide phosphate + GTP + H+ → Adenosine-GDP-cobinamide + Diphosphate | cytosol | 2.7.1.156 | - | -
Adenosylcobalamin 5-phosphate synthase | Adenosine-GDP-cobinamide + N1-(alpha-D-ribosyl)-5,6-dimethylbenzimidazole → Adenosylcobalamin + GMP + H+ | cytosol | 3.1.3.73 | - | -
Oxygen Independent coproporphyrinogen-III oxidase | 2 S-Adenosyl-L-methionine + Coproporphyrinogen III → 2 CO2 + 2 5-Deoxyadenosine + 2 L-methionine + Protoporphyrinogen IX | cytosol | 1.3.99.22 | - | -
alpha-ribazole 5-phosphate phosphatase | N1-(5-Phospho-alpha-D-ribosyl)-5,6-dimethylbenzimidazole + H2O → phosphate + N1-(alpha-D-ribosyl)-5,6-dimethylbenzimidazole | cytosol | 3.1.3.- | - | -